Cardiolipin Biosynthesis CL(14:0/18:1(11Z)/20:3(8Z,11Z,14Z)/20:4(5Z,8Z,11Z,14Z)) (SMP0083181, PW084199)

Organism: Caenorhabditis elegans
Category: Metabolic

Summary
Cardiolipin (CL) is an important component of the inner mitochondrial membrane where it constitutes about 20% of the total lipid composition. It is essential for the optimal function of numerous enzymes that are involved in mitochondrial energy metabolism (Wikipedia). Cardiolipin biosynthesis occurs mainly in the mitochondria, but there also exists an alternative synthesis route for CDP-diacylglycerol that takes place in the endoplasmic reticulum. This second route may supplement this pathway. All membrane-localized enzymes are coloured dark green in the image. First, dihydroxyacetone phosphate (or glycerone phosphate) from glycolysis is used by the cytosolic enzyme glycerol-3-phosphate dehydrogenase [NAD(+)] to synthesize sn-glycerol 3-phosphate. Second, the mitochondrial outer membrane enzyme glycerol-3-phosphate acyltransferase esterifies an acyl-group to the sn-1 position of sn-glycerol 3-phosphate to form 1-acyl-sn-glycerol 3-phosphate (lysophosphatidic acid or LPA). Third, the enzyme 1-acyl-sn-glycerol-3-phosphate acyltransferase converts LPA into phosphatidic acid (PA or 1,2-diacyl-sn-glycerol 3-phosphate) by esterifying an acyl-group to the sn-2 position of the glycerol backbone. PA is then transferred to the inner mitochondrial membrane to continue cardiolipin synthesis. Fourth, magnesium-dependent phosphatidate cytidylyltransferase catalyzes the conversion of PA into CDP-diacylglycerol. Fifth, CDP-diacylglycerol--glycerol-3-phosphate 3-phosphatidyltransferase synthesizes phosphatidylglycerophosphate (PGP). Sixth, phosphatidylglycerophosphatase and protein-tyrosine phosphatase dephosphorylates PGP to form phosphatidylglycerol (PG). Last, cardiolipin synthase catalyzes the synthesis of cardiolipin by transferring a phosphatidyl group from a second CDP-diacylglycerol to PG.

Steps
1. NADH + Dihydroxyacetone phosphate + Hydrogen Ion => NAD + Glycerol 3-phosphate; catalysed by Glycerol-3-phosphate dehydrogenase [NAD(+)], cytoplasmic (gpdh-2)
2. Tetradecanoyl-CoA + Glycerol 3-phosphate => Coenzyme A + LPA(14:0/0:0); catalysed by Probable glycerol-3-phosphate acyltransferase, mitochondrial (acl-6)
3. LPA(14:0/0:0) + cis-Vaccenoyl-CoA => Coenzyme A + PA(14:0/18:1(11Z)); catalysed by Putative 1-acyl-sn-glycerol-3-phosphate acyltransferase acl-1 (acl-1)
4. Transport: PA(14:0/18:1(11Z)) [Mitochondrial Outer Membrane] => PA(14:0/18:1(11Z)) [Mitochondrial Inner Membrane]
5. Cytidine triphosphate + PA(14:0/18:1(11Z)) => CDP-DG(14:0/18:1(11Z)) + Pyrophosphate; catalysed by Phosphatidate cytidylyltransferase (cdgs-1); EC 2.7.7.41
6. CDP-DG(14:0/18:1(11Z)) + Glycerol 3-phosphate => Cytidine monophosphate + PGP(14:0/18:1(11Z)); catalysed by CDP-diacylglycerol--glycerol-3-phosphate 3-phosphatidyltransferase (pgs-1); EC 2.7.8.5
7. Water + PGP(14:0/18:1(11Z)) => Phosphate + PG(14:0/18:1(11Z)); catalysed by Uncharacterized protein (F13D11.3)
8. CDP-DG(20:3(8Z,11Z,14Z)/20:4(5Z,8Z,11Z,14Z)) + PG(14:0/18:1(11Z)) => Cytidine monophosphate + CL(14:0/18:1(11Z)/20:3(8Z,11Z,14Z)/20:4(5Z,8Z,11Z,14Z)); catalysed by Probable cardiolipin synthase (CMP-forming) (crls-1)

Linked pathways
Glycolysis via Dihydroxyacetone phosphate

Proteins
Probable glycerol-3-phosphate dehydrogenase 2 (gpdh-2, P34517); Probable cardiolipin synthase (CMP-forming) (crls-1, O01916); Uncharacterized protein (F13D11.3, Q19388); CDP-diacylglycerol--glycerol-3-phosphate 3-phosphatidyltransferase (pgs-1, Q9BL79); Phosphatidate cytidylyltransferase (cdgs-1, P53439); Putative 1-acyl-sn-glycerol-3-phosphate acyltransferase acl-1 (acl-1, Q93841); Probable glycerol-3-phosphate acyltransferase, mitochondrial (acl-6, Q22949)

Metabolites
CDP-DG(14:0/18:1(11Z)); CDP-DG(20:3(8Z,11Z,14Z)/20:4(5Z,8Z,11Z,14Z)); CL(14:0/18:1(11Z)/20:3(8Z,11Z,14Z)/20:4(5Z,8Z,11Z,14Z)); Coenzyme A; Cytidine monophosphate; Cytidine triphosphate; Dihydroxyacetone phosphate; Glycerol 3-phosphate; Hydrogen Ion; LPA(14:0/0:0); NAD; NADH; PA(14:0/18:1(11Z)); PG(14:0/18:1(11Z)); PGP(14:0/18:1(11Z)); Phosphate; Pyrophosphate; Tetradecanoyl-CoA; Water; cis-Vaccenoyl-CoA